Fatty acid degradation in Roseburia intestinalis XB6B4
Subsystem of Path2Models BMID000000142310, a genome-scale metabolic model of Roseburia intestinalis XB6B4. It holds 2 reactions and 2 genes.
The model assigns no subsystems; reactions are grouped by the KEGG pathway of their KEGG reaction, so a group may be only a fragment of its pathway. Arrows are two-way because the pipeline did not curate directions.

- H(+) + NADH(2-) + acetoacetyl-CoA(4-) <=> (S)-3-hydroxybutanoyl-CoA(4-) + NAD(+) in the intracellular. (S)-3-Hydroxybutanoyl-CoA:NAD+ oxidoreductase (EC 1.1.1.157, 1.1.1.211, 1.1.1.35), encoded by RO1_16580.
- H2O + crotonoyl-CoA(4-) <=> (S)-3-hydroxybutanoyl-CoA(4-) in the intracellular. (S)-3-Hydroxybutanoyl-CoA hydro-lyase (EC 4.2.1.-, 4.2.1.116, 4.2.1.17, 4.2.1.55), encoded by RO1_21290.